Sulfur metabolism in Dialister succinatiphilus YIT 11850
Subsystem of EMBL GEMs Dialister succinatiphilus YIT 11850, a genome-scale metabolic model of Dialister succinatiphilus YIT 11850. It holds 3 reactions and 2 genes.
The model file names no subsystems; reactions are grouped by the subsystem or pathway that their identifiers have in BiGG, VMH, KEGG or MetaCyc, so a group may be only a fragment of its pathway.

1. Adenosine 5'-phosphosulfate reductase;, EC 1.8.4.10
   Adenosine 5'-phosphosulfate + Reduced thioredoxin → AMP + 2 H+ + Sulfite + Oxidized thioredoxin  (cytosol)

2. Sulfite reductase (ferredoxin dependent)
   8 H+ + Sulfite + 3 Ferredoxin (reduced form 4:2) → 3 H2O + Hydrogen sulfide + 3 Ferredoxin (oxidized form 4:2)  (cytosol)
   Genes: WP_008858522.1 and WP_008858588.1

3. Sulfite reductase (NADPH2), EC 1.8.1.2
   5 H+ + 3 NADPH + Sulfite → 3 H2O + Hydrogen sulfide + 3 NADP+  (cytosol)
   Genes: WP_008858522.1 and WP_008858588.1

Genes: WP_008858522.1, WP_008858588.1